One subsystem of SRR9220741.asm1 (Gibbons-Lab/2021_microbiome_course_data), a genome-scale metabolic model of an organism or community that the file does not name: 44 reactions and 43 genes.
The model file names no subsystems; reactions are grouped by the subsystem or pathway that their identifiers have in BiGG, VMH, KEGG or MetaCyc, so a group may be only a fragment of its pathway.

reaction | equation | compartment | EC | gene rule | PMID
Calcium / sodium antiporter (1:1) | Calcium [cytosol] + Sodium [periplasm] <-> Calcium [periplasm] + Sodium [cytosol] | several | - | - | -
Copper (Cu+2) ABC transporter (periplasm) | ATP [cytosol] + Copper [cytosol] + H2O [cytosol] -> ADP [cytosol] + Copper [periplasm] + H+ [cytosol] + Phosphate [cytosol] | several | 3.6.3.4 | k141_18_7 or k141_25_156 or k141_25_76 | -
Iron (II) transport via ABC system (periplasm) | ATP [cytosol] + Fe2+ [periplasm] + H2O [cytosol] -> ADP [cytosol] + Fe2+ [cytosol] + H+ [cytosol] + Phosphate [cytosol] | several | - | k141_38_21 or k141_38_86 | -
Iron (II) transport in via proton symport (periplasm) | Fe2+ [periplasm] + H+ [periplasm] -> Fe2+ [cytosol] + H+ [cytosol] | several | - | k141_18_67 | -
Iron transport from ferric-dicitrate via ABC system (periplasm) | ATP [cytosol] + Fe(III)dicitrate [periplasm] + H2O [cytosol] -> ADP [cytosol] + 2 Citrate [cytosol] + Iron (Fe3+) [cytosol] + H+ [cytosol] + Phosphate [cytosol] | several | - | k141_16_56 or k141_21_270 or k141_21_46 | -
Iron (III) transport via ABC system (periplasm to cytoplasm) | ATP [cytosol] + Iron (Fe3+) [periplasm] + H2O [cytosol] -> ADP [cytosol] + Iron (Fe3+) [cytosol] + H+ [cytosol] + Phosphate [cytosol] | several | 3.6.3.30 | k141_35_25 | -
Fe-enterobactin transport via ABC system (periplasm) | ATP [cytosol] + Fe-enterobactin [periplasm] + H2O [cytosol] -> ADP [cytosol] + Fe-enterobactin [cytosol] + H+ [cytosol] + Phosphate [cytosol] | several | 3.6.3.34 | k141_21_46 | -
Fe-enterobactin reduction (Fe(III)-unloading) | Flavin adenine dinucleotide reduced + 2 Fe-enterobactin -> 2 Enterochelin + Flavin adenine dinucleotide oxidized + 2 Fe2+ + 2 H+ | cytosol | - | - | -
Enterochelin transport (secretion periplasm) | Enterochelin [periplasm] + H+ [periplasm] -> Enterochelin [extracellular space] + H+ [cytosol] | several | - | - | -
Mercury (Hg+2) ABC transporter (periplasm) | ATP [cytosol] + H2O [cytosol] + Mercury charged 2 [cytosol] -> ADP [cytosol] + H+ [cytosol] + Mercury charged 2 [periplasm] + Phosphate [cytosol] | several | - | k141_18_7 or k141_25_156 or k141_25_76 | -
Potassium ABC transporter (periplasm) | ATP [cytosol] + H2O [cytosol] + Potassium [periplasm] -> ADP [cytosol] + H+ [cytosol] + Potassium [cytosol] + Phosphate [cytosol] | several | 3.6.3.10, 3.6.3.12 | (k141_25_155 and k141_25_156 and k141_25_157) or (k141_25_155 and k141_25_156 and k141_25_157 and k141_25_158) | -
Potassium transport in via proton symport (periplasm) | H+ [periplasm] + Potassium [periplasm] -> H+ [cytosol] + Potassium [cytosol] | several | - | k141_35_173 or k141_37_6 | -
Magnesium (Mg+2) ABC transporter (ubtake, periplasm) | ATP [cytosol] + H2O [cytosol] + Magnesium [periplasm] -> ADP [cytosol] + H+ [cytosol] + Magnesium [cytosol] + Phosphate [cytosol] | several | 3.6.3.2 | k141_23_2 or k141_35_95 | -
Sodium proton antiporter (H:NA is 2) (periplasm) | 2 H+ [periplasm] + Sodium [cytosol] -> 2 H+ [cytosol] + Sodium [periplasm] | several | - | k141_38_105 | -
Ammonia reversible transport (periplasm) | Ammonium [periplasm] <-> Ammonium [cytosol] | several | - | k141_25_165 (can also be spontaneous) | -
O2 transport via diffusion (periplasm) | O2 [periplasm] <-> O2 [cytosol] | several | - | none (spontaneous) | -
Phosphate transport via ABC system (uptake, periplasm) | ATP [cytosol] + H2O [cytosol] + Phosphate [periplasm] -> ADP [cytosol] + H+ [cytosol] + 2 Phosphate [cytosol] | several | 3.6.3.27 | (k141_25_336 and k141_25_338) or (k141_25_336 and k141_25_337 and k141_25_338) or (k141_25_335 and k141_25_336 and k141_25_337 and k141_25_338) | -
Salmochelin S4 Fe III transport via ABC system periplasm | ATP [cytosol] + H2O [cytosol] + Salmochelin-S4-Fe-III [periplasm] -> ADP [cytosol] + H+ [cytosol] + Phosphate [cytosol] + Salmochelin-S4-Fe-III [cytosol] | several | - | k141_21_46 | -
Salmochelin S4 Fe III reduction Fe III unloading | Flavin adenine dinucleotide reduced + 2 Salmochelin-S4-Fe-III -> Flavin adenine dinucleotide oxidized + 2 Fe2+ + 4 H+ + 2 Salmochelin-S4 | cytosol | - | - | -
Salmochelin S4 transport secretion periplasm | H+ [periplasm] + Salmochelin-S4 [periplasm] -> H+ [cytosol] + Salmochelin-S4 [extracellular space] | several | - | - | -
Selenite transport via diffusion, cytosol | Selenite [extracellular space] <-> Selenite [cytosol] | several | - | - | -
Selenatenate transport via ABC system (periplasm) | ATP [cytosol] + H2O [cytosol] + Selenate [periplasm] -> ADP [cytosol] + H+ [cytosol] + Phosphate [cytosol] + Selenate [cytosol] | several | - | k141_35_25 or k141_38_198 or (k141_25_21 and k141_25_249) or (k141_10_16 and k141_25_21 and k141_25_249) | -
SELt | Selenate [extracellular space] <-> Selenate [cytosol] | several | - | - | -
Selenate transport via proton symport (periplasm) | 2 H+ [periplasm] + Selenate [periplasm] -> 2 H+ [cytosol] + Selenate [cytosol] | several | - | k141_35_25 | -
Selenite ABC transporter (periplasm) | ATP [cytosol] + H2O [cytosol] + Selenite [periplasm] -> ADP [cytosol] + H+ [cytosol] + Phosphate [cytosol] + Selenite [cytosol] | several | - | k141_38_198 | -
Selenite transport via proton symport (periplasm) | H+ [periplasm] + Selenite [periplasm] -> H+ [cytosol] + Selenite [cytosol] | several | - | k141_35_25 | -
Sulfate transport via ABC system (periplasm) | ATP [cytosol] + H2O [cytosol] + Sulfate [periplasm] -> ADP [cytosol] + H+ [cytosol] + Phosphate [cytosol] + Sulfate [cytosol] | several | 3.6.3.25 | k141_23_37 or k141_24_16 or k141_25_176 or k141_25_249 or k141_35_25 or k141_38_198 or k141_38_21 or (k141_10_16 and k141_25_21 and k141_25_249) | -
Thiosulfate transport via ABC system (periplasm) | ATP [cytosol] + H2O [cytosol] + Thiosulfate [periplasm] -> ADP [cytosol] + H+ [cytosol] + Phosphate [cytosol] + Thiosulfate [cytosol] | several | 3.6.3.25 | k141_23_37 or k141_24_16 or k141_35_25 or k141_38_198 or k141_38_21 or (k141_10_16 and k141_25_21 and k141_25_249) | -
Cadmium (Cd+2) ABC transporter (periplasm) | ATP [cytosol] + Cadmium [cytosol] + H2O [cytosol] -> ADP [cytosol] + Cadmium [periplasm] + H+ [cytosol] + Phosphate [cytosol] | several | 3.6.3.3, 3.6.3.46 | k141_18_7 or k141_25_156 or k141_25_76 | -
Cadmium (+2) transport in via permease (no H+) | Cadmium [periplasm] -> Cadmium [cytosol] | several | - | - | -
Cadmium (Cd+2) transport out via proton antiport (periplasm) | Cadmium [cytosol] + H+ [periplasm] -> Cadmium [periplasm] + H+ [cytosol] | several | - | k141_35_34 | -
Chloride transport out via proton antiport (2:1) (periplasm) | 2 Chloride [cytosol] + H+ [periplasm] -> 2 Chloride [periplasm] + H+ [cytosol] | several | - | k141_23_25 or k141_25_87 | -
Chloride ion transport in via diffusion (periplasm) | Chloride [periplasm] -> Chloride [cytosol] | several | - | k141_25_87 | -
Cobalt (Co+2) ABC transporter (periplasm) | ATP [cytosol] + Co2+ [cytosol] + H2O [cytosol] -> ADP [cytosol] + Co2+ [periplasm] + H+ [cytosol] + Phosphate [cytosol] | several | - | k141_18_7 or k141_25_156 or k141_25_76 or (k141_35_177 and k141_38_95) | -
Cobalt II transport via ABC system periplasm I | ATP [cytosol] + Co2+ [periplasm] + H2O [cytosol] -> ADP [cytosol] + Co2+ [cytosol] + H+ [cytosol] + Phosphate [cytosol] | several | - | k141_38_95 or (k141_35_177 and k141_38_95) | -
Cobalt (Co+2) transport out via proton antiport (periplasm) | Co2+ [cytosol] + H+ [periplasm] -> Co2+ [periplasm] + H+ [cytosol] | several | - | k141_35_34 | -
Manganese (Mn+2) transport out via proton antiport (periplasm) | H+ [periplasm] + Manganese [cytosol] -> H+ [cytosol] + Manganese [periplasm] | several | - | k141_35_34 | -
Manganese Mn2 transport via ABC system periplasm | ATP [cytosol] + H2O [cytosol] + Manganese [periplasm] -> ADP [cytosol] + H+ [cytosol] + Manganese [cytosol] + Phosphate [cytosol] | several | 3.6.3.35 | k141_21_46 or k141_38_21 | -
Nickle (Ni+2) ABC transporter (periplasm) | ATP [cytosol] + H2O [cytosol] + Nickel [cytosol] -> ADP [cytosol] + H+ [cytosol] + Nickel [periplasm] + Phosphate [cytosol] | several | 3.6.3.24 | k141_18_7 or k141_25_156 or k141_25_76 | -
Nickel transport via ABC system (uptake, periplasm) | ATP [cytosol] + H2O [cytosol] + Nickel [periplasm] -> ADP [cytosol] + H+ [cytosol] + Nickel [cytosol] + Phosphate [cytosol] | several | 3.6.3.24 | k141_35_86 or k141_35_95 or k141_38_95 or (k141_35_177 and k141_38_95) or (k141_35_57 and k141_35_88) or (k141_21_336 and k141_35_87 and k141_35_88) or (k141_35_86 and k141_35_88 and k141_38_232) or (k141_38_229 and k141_38_231 and k141_38_232) | -
Nickle (Ni+2) transport out via proton antiport (periplasm) | H+ [periplasm] + Nickel [cytosol] -> H+ [cytosol] + Nickel [periplasm] | several | - | k141_35_34 | -
Zinc (Zn+2) ABC transporter, efflux (periplasm) | ATP [cytosol] + H2O [cytosol] + Zinc [cytosol] -> ADP [cytosol] + H+ [cytosol] + Phosphate [cytosol] + Zinc [periplasm] | several | 3.6.3.5 | k141_18_7 or k141_25_156 or k141_25_76 | -
Zinc (Zn+2) transport via ABC system (periplasm) | ATP [cytosol] + H2O [cytosol] + Zinc [periplasm] -> ADP [cytosol] + H+ [cytosol] + Phosphate [cytosol] + Zinc [cytosol] | several | 3.6.3.5 | k141_21_270 or k141_24_16 or k141_38_21 | -
Zinc (Zn+2) transport out via proton antiport (periplasm) | H+ [periplasm] + Zinc [cytosol] -> H+ [cytosol] + Zinc [periplasm] | several | - | k141_35_34 | -

Subsystem: Inorganic Ion Transport and Metabolism